EMBL GEMs Desulfovibrio legallii KHC7: Oxidative Phosphorylation
Organism: Desulfovibrio legallii KHC7
4 reactions and 5 genes.
The model file names no subsystems; reactions are grouped by the subsystem or pathway that their identifiers have in BiGG, VMH, KEGG or MetaCyc, so a group may be only a fragment of its pathway.

reaction | equation | compartment | EC | gene rule | PMID
Formate dehydrogenase (quinone-8: 2 protons) | Formate [cytosol] + 3 H+ [cytosol] + Ubiquinone-8 [cytosol] → CO2 [cytosol] + Ubiquinol-8 [cytosol] + 2 H+ [extracellular space] | several | 1.2.2.1 | WP_092153114.1 | -
Nitrite Reductase (NADH) | 5 H+ + 3 Nicotinamide adenine dinucleotide - reduced + Nitrite → 2 H2O + 3 Nicotinamide adenine dinucleotide + Ammonium | cytosol | 1.7.1.4 | WP_092154927.1 | -
Thioredoxin reductase (NADPH) | H+ + Nicotinamide adenine dinucleotide phosphate - reduced + Oxidized thioredoxin → Nicotinamide adenine dinucleotide phosphate + Reduced thioredoxin | cytosol | 1.8.1.9 | WP_092155196.1 or WP_092155198.1 or WP_092155292.1 | -
Thiosulfate Dehydrogenase ubiquinone 8  periplasm | Ubiquinol-8 [cytosol] + 2 H+ [periplasm] + Thiosulfate [periplasm] → 2 H+ [cytosol] + Ubiquinone-8 [cytosol] + Hydrogen sulfide [periplasm] + Sulfite [periplasm] | several | - | - | -